Sulfur Cysteine and methionine metabolism in Synechocystis sp. PCC 6803
Subsystem of iJN678 (SBRG/bigg_models_data), a genome-scale metabolic model of Synechocystis sp. PCC 6803. It holds 19 reactions and 18 genes.

1. sulfate adenylyltransferase, EC 2.7.7.4
   ATP + H+ + Sulfate => Diphosphate + Adenosine 5'-phosphosulfate  (cytosplasm)
   Genes: slr1165

2. adenylyl-sulfate kinase, EC 2.7.1.25
   ATP + Adenosine 5'-phosphosulfate => ADP + H+ + 3'-Phosphoadenylyl sulfate  (cytosplasm)
   Genes: slr0676

3. phosphoadenylyl-sulfate reductase (thioredoxin), EC 1.8.4.8
   3'-Phosphoadenylyl sulfate + Reduced thioredoxin => 2 H+ + Adenosine 3',5'-bisphosphate + Sulfite + Oxidized thioredoxin  (cytosplasm)
   Genes: slr1791

4. 3',5'-bisphosphate nucleotidase, EC 1.3.3.7
   H2O + Adenosine 3',5'-bisphosphate => Phosphate + AMP  (cytosplasm)
   Genes: sll0895

5. ferredoxin-sulfite reductase, EC 1.8.7.1
   8 H+ + 6 Reduced ferredoxin + Sulfite => 3 H2O + 6 Oxidized ferredoxin + Hydrogen sulfide  (cytosplasm)
   Genes: slr0963

6. cysteine synthase, EC 2.5.1.47
   O-Acetyl-L-serine + Hydrogen sulfide => H+ + Acetate + L-Cysteine  (cytosplasm)
   Genes: slr1842 or sll0712

7. cysteine transaminase, EC 2.6.1.1
   2-Oxoglutarate + L-Cysteine <=> L-Glutamate + Mercaptopyruvate  (cytosplasm)
   Genes: sll0402

8. Cysteinyl-tRNA synthetase, EC 6.1.1.16
   ATP + L-Cysteine + tRNA(Cys) => Diphosphate + AMP + L-Cysteinyl-tRNA(Cys)  (cytosplasm)
   Genes: slr0958

9. O-Acetyl-L-homoserine acetate-lyase (adding methanethiol), EC 2.5.1.49
   Hydrogen sulfide + O Acetyl L homoserine => H+ + Acetate + L-Homocysteine  (cytosplasm)

10. methionine synthase irreversible, EC 2.1.1.13
   L-Homocysteine + 5-Methyltetrahydrofolate => H+ + 5,6,7,8-Tetrahydrofolate + L-Methionine  (cytosplasm)
   Genes: slr0212

11. methionine adenosyltransferase, EC 2.5.1.6
   ATP + H2O + L-Methionine => Diphosphate + Phosphate + S-Adenosyl-L-methionine  (cytosplasm)
   Genes: sll0927

12. DNA (cytosine-5-)-methyltransferase, EC 2.1.1.37
   S-Adenosyl-L-methionine + DNA => H+ + S-Adenosyl-L-homocysteine + DNA 5-methylcytosine  (cytosplasm)
   Genes: slr0214

13. adenosylhomocysteinase, EC 3.3.1.1
   H2O + S-Adenosyl-L-homocysteine => Adenosine + L-Homocysteine  (cytosplasm)
   Genes: sll1234

14. Methionyl-tRNA synthetase, EC 6.1.1.10
   ATP + L-Methionine + tRNA(Met) => Diphosphate + AMP + L-Methionyl-tRNA (Met)  (cytosplasm)
   Genes: slr0649

15. Methionyl-tRNA formyltransferase, EC 2.1.2.9
   10-Formyltetrahydrofolate + L-Methionyl-tRNA (Met) => H+ + 5,6,7,8-Tetrahydrofolate + N-Formylmethionyl-tRNA  (cytosplasm)
   Genes: slr0070

16. serine O-acetyltransferase, irreversible, EC 2.3.1.30
   Acetyl-CoA + L-Serine => CoA + O-Acetyl-L-serine  (cytosplasm)
   Genes: slr1348

17. homoserine O-trans-acetylase, EC 2.3.1.31
   Acetyl-CoA + L-Homoserine => CoA + O Acetyl L homoserine  (cytosplasm)

18. 5'-methylthioadenosine phosphorylase, EC 2.4.2.28
   Phosphate + 5-Methylthioadenosine => Adenine + 5-Methylthio-5-deoxy-D-ribose 1-phosphate  (cytosplasm)
   Genes: sll0135

19. 5-methylthioribose-1-phosphate isomerase, EC 5.3.1.23
   5-Methylthio-5-deoxy-D-ribose 1-phosphate => 5-Methylthio-5-deoxy-D-ribulose 1-phosphate  (cytosplasm)
   Genes: slr1938